1262810.0 (lanl/friendlyNets): L-methionine biosynthesis I
Organism: Clostridium sp. CAG:452
3 reactions.
The model file names no subsystems; reactions are grouped by the subsystem or pathway that their identifiers have in BiGG, VMH, KEGG or MetaCyc, so a group may be only a fragment of its pathway.

- (2R)-2-azaniumyl-4-{[(2R)-2-azaniumyl-2-carboxylatoethyl]sulfanyl}butanoate → Homocysteine + Dehydroalanine in the cytosol. rxn42332_c0, no gene assigned.
- Dehydroalanine → 2-iminiopropanoate in the cytosol. rxn41492_c0, no gene assigned.
- H2O + 2-iminiopropanoate → NH3 + Pyruvate in the cytosol. rxn44493_c0, no gene assigned.